One subsystem of Path2Models BMID000000142162, a genome-scale metabolic model of Natronomonas moolapensis (strain DSM 18674 / JCM 14361 / 8.8.11): 12 reactions and 10 genes.
The model assigns no subsystems; reactions are grouped by the KEGG pathway of their KEGG reaction, so a group may be only a fragment of its pathway. Arrows are two-way because the pipeline did not curate directions.

reaction | equation | compartment | EC | gene rule | PMID
dihydrofolate:NAD+ oxidoreductase | H(+) + NADH(2-) + folate <-> dihydrofolate(2-) + NAD(+) | intracellular | 1.5.1.3 | NMLP_RS02630 [Nmlp_1535] or NMLP_RS07575 [Nmlp_2593] | -
5,6,7,8-tetrahydrofolate:NAD+ oxidoreductase | H(+) + NADH(2-) + dihydrofolate(2-) <-> (6S)-5,6,7,8-tetrahydrofolate + NAD(+) | intracellular | 1.5.1.3 | NMLP_RS02630 [Nmlp_1535] or NMLP_RS07575 [Nmlp_2593] | -
5,6,7,8-tetrahydrofolate:NAD+ oxidoreductase | 2 H(+) + 2 NADH(2-) + folate <-> (6S)-5,6,7,8-tetrahydrofolate + 2 NAD(+) | intracellular | 1.5.1.3 | NMLP_RS02630 [Nmlp_1535] or NMLP_RS07575 [Nmlp_2593] | -
5,6,7,8-tetrahydrofolate:NADP+ oxidoreductase | H(+) + dihydrofolate(2-) + NADPH <-> NADP(+) + (6S)-5,6,7,8-tetrahydrofolate | intracellular | 1.5.1.3 | NMLP_RS02630 [Nmlp_1535] or NMLP_RS07575 [Nmlp_2593] | -
dihydrofolate:NADP+ oxidoreductase | H(+) + NADPH + folate <-> dihydrofolate(2-) + NADP(+) | intracellular | 1.5.1.3 | NMLP_RS02630 [Nmlp_1535] or NMLP_RS07575 [Nmlp_2593] | -
5,6,7,8-tetrahydrofolate:NADP+ oxidoreductase | 2 H(+) + 2 NADPH + folate <-> 2 NADP(+) + (6S)-5,6,7,8-tetrahydrofolate | intracellular | 1.5.1.3 | NMLP_RS02630 [Nmlp_1535] or NMLP_RS07575 [Nmlp_2593] | -
GTP 8,9-lyase (cyclic pyranopterin monophosphate-forming) | H2O + GTP <-> diphosphate(3-) + cyclic pyranopterin monophosphate hydrate | intracellular | 4.1.99.18 | moaA [Nmlp_2842] or moaC [Nmlp_2862] | -
R09395 | cyclic pyranopterin monophosphate hydrate + 2 a sulfur acceptor <-> Molybdopterin | intracellular | - | NMLP_RS00835 [Nmlp_1167] or NMLP_RS12620 [Nmlp_3668] or NMLP_RS13615 [Nmlp_3872] | -
2-amino-4-hydroxy-6-hydroxymethyl-7,8-dihydropteridine-diphosphate:4-aminobenzoate 2-amino-4-hydroxydihydropteridine-6-methenyltransferase | 2-Amino-4-hydroxy-6-hydroxymethyl-7,8-dihydropteridine diphosphate + 4-aminobenzoate <-> diphosphate(3-) + 7,8-dihydropteroate | intracellular | 2.5.1.15 | NMLP_RS05800 [Nmlp_2218] or folP [Nmlp_3136] | -
2-amino-4-hydroxy-6-hydroxymethyl-7,8-dihydropteridine:4-aminobenzoate 2-amino-4-hydroxydihydropteridine-6-methenyltransferase | H2O + 7,8-dihydropteroate <-> 4-aminobenzoate + 2-amino-6-(hydroxymethyl)-7,8-dihydropteridin-4-ol | intracellular | 2.5.1.15 | NMLP_RS05800 [Nmlp_2218] or folP [Nmlp_3136] | -
2-amino-4-hydroxy-6-(erythro-1,2,3-trihydroxypropyl) dihydropteridine triphosphate lyase | H(+) + triphosphate(4-) + 6-pyruvoyl-5,6,7,8-tetrahydropterin <-> H(+) + 7,8-dihydroneopterin 3'-triphosphate(4-) | intracellular | 4.2.3.12 | NMLP_RS01625 [Nmlp_1327] | -
7,8-dihydroneopterin 3'-triphosphate acetaldehyde-lyase (6-carboxy-5,6,7,8-tetrahydropterin and triphosphate-forming) | H(+) + H2O + 7,8-dihydroneopterin 3'-triphosphate(4-) <-> 2 H(+) + 6-carboxy-5,6,7,8-tetrahydropterin + triphosphate(4-) + acetaldehyde | intracellular | 4.1.2.50 | NMLP_RS01625 [Nmlp_1327] | -

Subsystem: Folate biosynthesis